One subsystem of KBase model GCF_000024265.1, a genome-scale metabolic model of Eggerthella lenta DSM 2243: 8 reactions and 15 genes.
The model file names no subsystems; reactions are grouped by the subsystem or pathway that their identifiers have in BiGG, VMH, KEGG or MetaCyc, so a group may be only a fragment of its pathway.

reaction | equation | compartment | EC | gene rule | PMID
nitrite transport in via proton symport, reversible | H+ [extracellular space] + Nitrite [extracellular space] <-> H+ [cytosol] + Nitrite [cytosol] | several | - | ELEN_RS13605 | -
Cadmium-translocating P-type ATPase | H2O [cytosol] + ATP [cytosol] + Cd2+ [cytosol] -> ADP [cytosol] + Phosphate [cytosol] + H+ [cytosol] + Cd2+ [extracellular space] | several | 3.6.3.3, 3.6.3.46, 3.A.3.-.- | ELEN_RS07765 and ELEN_RS05465 and ELEN_RS07720 and ELEN_RS08845 | -
iron (II) transport via ABC system | H2O [cytosol] + ATP [cytosol] + Fe2+ [extracellular space] -> ADP [cytosol] + Phosphate [cytosol] + H+ [cytosol] + Fe2+ [cytosol] | several | - | ELEN_RS01555 and ELEN_RS02855 and ELEN_RS11670 | -
phosphate-transporting ATPase | H2O [cytosol] + ATP [cytosol] + Phosphate [extracellular space] <-> ADP [cytosol] + 2 Phosphate [cytosol] + H+ [cytosol] | several | 3.6.3.27, 3.A.1.7.-, 7.3.2.1 | ELEN_RS12865 and ELEN_RS12870 and ELEN_RS12860 and ELEN_RS12875 | -
K(+)-importing ATPase | H2O [cytosol] + ATP [cytosol] + K+ [extracellular space] -> ADP [cytosol] + Phosphate [cytosol] + H+ [cytosol] + K+ [cytosol] | several | 3.6.3.10, 3.6.3.12, 7.2.2.d | ELEN_RS14270 or ELEN_RS14275 or ELEN_RS14265 | -
ATP phosphohydrolase (ferric-ion-transporting) | H2O [cytosol] + ATP [cytosol] + fe3 [extracellular space] -> ADP [cytosol] + Phosphate [cytosol] + H+ [cytosol] + fe3 [cytosol] | several | 3.6.3.30, 7.2.2.e | - | -
Mercury (Hg+2) ABC transporter | H2O [cytosol] + ATP [cytosol] + Hg2+ [cytosol] -> ADP [cytosol] + Phosphate [cytosol] + H+ [cytosol] + Hg2+ [extracellular space] | several | - | ELEN_RS07765 and ELEN_RS07720 and ELEN_RS05465 and ELEN_RS08845 | -
Hydrogen sulfide oxidation | Sulfate + H+ -> 2 O2 + H2S | cytosol | - | - | -

Genes: ELEN_RS13605, ELEN_RS07765, ELEN_RS05465, ELEN_RS07720, ELEN_RS08845, ELEN_RS01555, ELEN_RS02855, ELEN_RS11670, ELEN_RS12865, ELEN_RS12870, ELEN_RS12860, ELEN_RS12875, ELEN_RS14270, ELEN_RS14275, ELEN_RS14265

Subsystem: Inorganic Ion Transport and Metabolism